Pathway: Pentose phosphate pathway - Chlamydia trachomatis L2b/795
KEGG pathway ctlb00030
Organism: Chlamydia trachomatis L2b/795 (Prokaryotes > Bacteria > Chlamydiota > Chlamydia)
Derived from the reference map by orthology, which does not show that the pathway is active here.
Class: Metabolism > Carbohydrate metabolism

Pentose phosphate pathway (Pentose phosphate cycle) (module M00004, complete in this genome):
1. beta-D-Glucose 6-phosphate => D-Glucono-1,5-lactone 6-phosphate. beta-D-Glucose 6-phosphate + NADP+ <=> D-Glucono-1,5-lactone 6-phosphate + NADPH + H+ (R02736, EC 1.1.1.363, 1.1.1.49). Catalysed by glucose-6-phosphate 1-dehydrogenase: L2B795_00187. Alternatively: beta-D-Glucose 6-phosphate + NAD+ <=> D-Glucono-1,5-lactone 6-phosphate + NADH + H+ (R10907, EC 1.1.1.363). Catalysed by glucose-6-phosphate 1-dehydrogenase: L2B795_00187.
2. D-Glucono-1,5-lactone 6-phosphate => 6-Phospho-D-gluconate. D-Glucono-1,5-lactone 6-phosphate + H2O <=> 6-Phospho-D-gluconate (R02035, EC 3.1.1.31). Catalysed by 6-phosphogluconolactonase: L2B795_00188.
3. 6-Phospho-D-gluconate => D-Ribulose 5-phosphate. 6-Phospho-D-gluconate + NADP+ <=> D-Ribulose 5-phosphate + CO2 + NADPH + H+ (R01528, EC 1.1.1.44). Catalysed by 6-phosphogluconate dehydrogenase: L2B795_00066. Alternatively: 6-Phospho-D-gluconate + NAD+ <=> D-Ribulose 5-phosphate + CO2 + NADH + H+ (R10221, EC 1.1.1.343). Catalysed by 6-phosphogluconate dehydrogenase: L2B795_00066.
4. D-Ribulose 5-phosphate <=> D-Xylulose 5-phosphate (R01529, EC 5.1.3.1). Catalysed by ribulose-phosphate 3-epimerase: L2B795_00123.
5. From the product of step 3: D-Ribulose 5-phosphate <=> D-Ribose 5-phosphate. D-Ribose 5-phosphate <=> D-Ribulose 5-phosphate (R01056, EC 5.3.1.6). Catalysed by ribose 5-phosphate isomerase A: L2B795_00217.
6. D-Ribose 5-phosphate + D-Xylulose 5-phosphate <=> Sedoheptulose 7-phosphate + D-Glyceraldehyde 3-phosphate. Sedoheptulose 7-phosphate + D-Glyceraldehyde 3-phosphate <=> D-Ribose 5-phosphate + D-Xylulose 5-phosphate (R01641, EC 2.2.1.1). Catalysed by transketolase: L2B795_00797.
7. Sedoheptulose 7-phosphate + D-Glyceraldehyde 3-phosphate <=> D-Erythrose 4-phosphate + D-Fructose 6-phosphate (R08575, EC 2.2.1.2). Catalysed by transaldolase: L2B795_00319.
8. D-Erythrose 4-phosphate + D-Xylulose 5-phosphate <=> D-Fructose 6-phosphate + D-Glyceraldehyde 3-phosphate. D-Fructose 6-phosphate + D-Glyceraldehyde 3-phosphate <=> D-Erythrose 4-phosphate + D-Xylulose 5-phosphate (R01067, EC 2.2.1.1). Catalysed by transketolase: L2B795_00797.
9. D-Fructose 6-phosphate <=> alpha-D-Glucose 6-phosphate. alpha-D-Glucose 6-phosphate <=> D-Fructose 6-phosphate (R13199, EC 5.3.1.9). Catalysed by glucose-6-phosphate isomerase: L2B795_00392.
10. alpha-D-Glucose 6-phosphate <=> beta-D-Glucose 6-phosphate (R02739, EC 5.3.1.9). Catalysed by glucose-6-phosphate isomerase: L2B795_00392.

Further reactions:
* D-Fructose 6-phosphate => D-Fructose 1,6-bisphosphate. ATP + D-Fructose 6-phosphate <=> ADP + D-Fructose 1,6-bisphosphate (R00756, EC 2.7.1.11). Catalysed by 6-phosphofructokinase 1: L2B795_00207.
* D-Fructose 1,6-bisphosphate <=> D-Glyceraldehyde 3-phosphate. D-Fructose 1,6-bisphosphate <=> Glycerone phosphate + D-Glyceraldehyde 3-phosphate (R01068, EC 4.1.2.13). Catalysed by fructose-bisphosphate aldolase, class I: L2B795_00219.
* D-Fructose 6-phosphate <=> D-Fructose 1,6-bisphosphate. Diphosphate + D-Fructose 6-phosphate <=> Orthophosphate + D-Fructose 1,6-bisphosphate (R00764, EC 2.7.1.90). Catalysed by diphosphate-dependent phosphofructokinase: L2B795_00209.
* alpha-D-Glucose 6-phosphate <=> beta-D-Fructose 6-phosphate (R02740, EC 5.3.1.9). Catalysed by glucose-6-phosphate isomerase: L2B795_00392.

Modules complete in this genome:
* Pentose phosphate pathway (Pentose phosphate cycle) (M00004)
* Pentose phosphate pathway, oxidative phase, glucose-6P => ribulose-5P (M00006)
* Pentose phosphate pathway, non-oxidative phase, fructose-6P => ribose-5P (M00007)
